One subsystem of Bacillota_E_sp_3 (MetabioinfomicsLab/Sanguineti_2025_code), a genome-scale metabolic model of an organism or community that the file does not name: 9 reactions and 1 gene.

1. O-Acetylhomoserine succinate-lyase (adding cysteine), EC 4.2.99.9, 2.5.1.48
   Selenocysteine + O-Acetylhomoserine ⇌ H+ + Acetate + Selenocystathionine  (cytosol)
   Genes: mca_mca_bin_173119_contig_155851_1358_2527

2. O-Acetyl-L-homoserine succinate-lyase (adding cysteine), EC 4.2.99.9, 2.5.1.48
   O-Acetyl-L-homoserine + L-Cysteine ⇌ H+ + Acetate + Cystathionine  (cytosol)
   Genes: mca_mca_bin_173119_contig_155851_1358_2527

3. O-Succinyl-L-homoserine succinate-lyase (adding cysteine), EC 4.2.99.9, 2.5.1.48
   H+ + Cystathionine + Succinate ⇌ L-Cysteine + O-Succinyl-L-homoserine  (cytosol)
   Genes: mca_mca_bin_173119_contig_155851_1358_2527

4. O-Succinyl-L-homoserine succinate-lyase (adding cysteine), EC 4.2.99.9, 2.5.1.48
   L-Cysteine + O-Succinyl-L-homoserine ⇌ H+ + Succinate + (2R)-2-azaniumyl-4-{[(2R)-2-azaniumyl-2-carboxylatoethyl]sulfanyl}butanoate  (cytosol)
   Genes: mca_mca_bin_173119_contig_155851_1358_2527

5. O4-succinyl-L-homoserine:L-selenocysteine Se-(3-amino-3-carboxypropyl)transferase, EC 4.2.99.9, 2.5.1.48
   Selenocysteine + O-Succinylhomoserine ⇌ H+ + Succinate + Selenocystathionine  (cytosol)
   Genes: mca_mca_bin_173119_contig_155851_1358_2527

6. O4-succinyl-L-homoserine:hydrogen sulfide S-(3-amino-3-carboxypropyl)transferase, EC 4.2.99.9, 2.5.1.48
   H2S + O-Succinyl-L-homoserine ⇌ Homocysteine + Succinate  (cytosol)
   Genes: mca_mca_bin_173119_contig_155851_1358_2527

7. O-phosphorylhomoserine:selenocysteine Se-(3-amino-3-carboxypropyl)transferase, EC 4.2.99.9, 2.5.1.48
   Selenocysteine + O-Phosphorylhomoserine ⇌ Phosphate + H+ + Selenocystathionine  (cytosol)
   Genes: mca_mca_bin_173119_contig_155851_1358_2527

8. O-succinylhomoserine lyase (methanethiol), EC 4.2.99.9, 2.5.1.48
   MTTL + O-Succinyl-L-homoserine → H+ + L-Methionine + Succinate  (cytosol)
   Genes: mca_mca_bin_173119_contig_155851_1358_2527

9. O-phosphorylhomoserine:selenocysteine Se-(3-amino-3-carboxypropyl)transferase, EC 4.2.99.9, 2.5.1.48
   Selenocysteine + O-Phospho-L-homoserine → Phosphate + Selenocystathionine  (cytosol)
   Genes: mca_mca_bin_173119_contig_155851_1358_2527

Subsystem: L-methionine biosynthesis II (plants)